One subsystem of ecHuman-GEM-basic (HanhanXioyoge/ECOMAP), a genome-scale metabolic model of Homo sapiens: 5700 reactions and 648 genes (part 21 of 25).
The model file names no subsystems; reactions are grouped by the subsystem or pathway that their identifiers have in BiGG, VMH, KEGG or MetaCyc, so a group may be only a fragment of its pathway.

4717. MAR05013
   spermine [cytosol] <-> spermine [extracellular]
   Genes: SLC22A1

4718. Spermine Transport via Proton Antiport
   H+ [cytosol] + spermine [extracellular] -> H+ [extracellular] + spermine [cytosol]

4719. Spermine Transport via Proton Antiport (reversible)
   H+ [extracellular] + spermine [cytosol] -> H+ [cytosol] + spermine [extracellular]

4720. MAR05021
   ascorbate [extracellular] + Na+ [extracellular] -> ascorbate [cytosol] + Na+ [cytosol]
   Genes: SLC23A2 or SLC23A1

4721. MAR08618
   ascorbate [cytosol] <-> ascorbate [extracellular]

4722. MAR06275
   ascorbate [extracellular] + 2 Na+ [extracellular] -> ascorbate [cytosol] + 2 Na+ [cytosol]
   Genes: SLC23A2 or SLC23A1

4723. MAR05035
   uridine [cytosol] <-> uridine [extracellular]
   Genes: SLC29A1 or SLC29A2

4724. MAR06351
   Na+ [extracellular] + uridine [extracellular] -> Na+ [cytosol] + uridine [cytosol]
   Genes: SLC28A2 or SLC28A1

4725. MAR07718
   uridine [cytosol] <-> uridine [lysosome]
   Genes: SLC29A3

4726. MAR07719
   uridine [cytosol] <-> uridine [mitochondria]
   Genes: SLC29A1

4727. MAR08862
   uridine [cytosol] <-> uridine [nucleus]

4728. Uridine Transport in via Proton Symport Reversible (reversible)
   H+ [cytosol] + uridine [cytosol] -> H+ [extracellular] + uridine [extracellular]
   Genes: SLC28A3

4729. MAR06358
   2 Na+ [extracellular] + uridine [extracellular] -> 2 Na+ [cytosol] + uridine [cytosol]
   Genes: SLC28A3

4730. Uridine Transport in via Proton Symport Reversible
   H+ [extracellular] + uridine [extracellular] -> H+ [cytosol] + uridine [cytosol]
   Genes: SLC28A3

4731. MAR05039
   deoxyadenosine [extracellular] + Na+ [extracellular] -> deoxyadenosine [cytosol] + Na+ [cytosol]
   Genes: SLC28A1

4732. MAR06367
   deoxyadenosine [cytosol] <-> deoxyadenosine [extracellular]
   Genes: SLC29A1 or SLC29A2

4733. MAR06363
   deoxyadenosine [extracellular] + 2 Na+ [extracellular] -> deoxyadenosine [cytosol] + 2 Na+ [cytosol]
   Genes: SLC28A3

4734. MAR05040
   deoxycytidine [extracellular] + Na+ [extracellular] -> deoxycytidine [cytosol] + Na+ [cytosol]
   Genes: SLC28A1

4735. MAR06368
   deoxycytidine [cytosol] <-> deoxycytidine [extracellular]
   Genes: SLC29A1 or SLC29A2

4736. MAR06364
   deoxycytidine [extracellular] + 2 Na+ [extracellular] -> deoxycytidine [cytosol] + 2 Na+ [cytosol]
   Genes: SLC28A3

4737. MAR08475
   deoxycytidine [cytosol] <-> deoxycytidine [mitochondria]
   Genes: SLC29A1 or SLC29A2

4738. MAR08476
   deoxycytidine [cytosol] <-> deoxycytidine [nucleus]
   Genes: SLC29A1 or SLC29A2

4739. MAR05041
   deoxyguanosine [extracellular] + Na+ [extracellular] -> deoxyguanosine [cytosol] + Na+ [cytosol]
   Genes: SLC28A2

4740. MAR06366
   deoxyguanosine [cytosol] <-> deoxyguanosine [extracellular]
   Genes: SLC29A1 or SLC29A2

4741. MAR06359
   deoxyguanosine [extracellular] + 2 Na+ [extracellular] -> deoxyguanosine [cytosol] + 2 Na+ [cytosol]
   Genes: SLC28A3

4742. MAR05203
   apoB100 [cytosol] -> apoB100 [endoplasmic reticulum]

4743. MAR05211
   apoE [cytosol] -> apoE [endoplasmic reticulum]

4744. MAR05348
   2-oxobutyrate [cytosol] + H+ [cytosol] -> 2-oxobutyrate [mitochondria] + H+ [mitochondria]
   Genes: SLC16A8 or SLC16A6 or SLC16A7 or SLC16A3 or SLC16A1 or SLC16A4 or SLC16A5

4745. MAR05349
   2-oxobutyrate [mitochondria] + H+ [inner mitochondria] -> 2-oxobutyrate [cytosol] + H+ [mitochondria]
   Genes: SLC16A8 or SLC16A6 or SLC16A7 or SLC16A3 or SLC16A1 or SLC16A4 or SLC16A5

4746. Transport by Monocarboxylate Transporter-2 into Extracellular Space (reversible)
   2-oxobutyrate [cytosol] + H+ [cytosol] -> 2-oxobutyrate [extracellular] + H+ [extracellular]
   Genes: SLC16A7

4747. Transport by Monocarboxylate Transporter-2 into Extracellular Space
   2-oxobutyrate [extracellular] + H+ [extracellular] -> 2-oxobutyrate [cytosol] + H+ [cytosol]
   Genes: SLC16A7

4748. MAR05361
   propanoyl-CoA [cytosol] <-> propanoyl-CoA [mitochondria]

4749. MAR05420
   Fe2+ [cytosol] -> Fe2+ [mitochondria]
   Genes: SLC25A37 or SLC25A28

4750. MAR05424
   N-acetylneuraminate [cytosol] <-> N-acetylneuraminate [nucleus]

4751. MAR05435
   2 Na+ [extracellular] + taurolithocholate [extracellular] -> 2 Na+ [cytosol] + taurolithocholate [cytosol]
   Genes: SLC10A1 or SLC10A2

4752. Transprot of Taurolithocholate, Peroxisomal
   taurolithocholate [cytosol] <-> taurolithocholate [peroxisome]

4753. MAR05437
   2 Na+ [extracellular] + tauroursodeoxycholate [extracellular] -> 2 Na+ [cytosol] + tauroursodeoxycholate [cytosol]
   Genes: SLC10A1 or SLC10A2

4754. Transport of Bile Acid, Tauroursodeoxycholate, Active Transport
   ATP [cytosol] + H2O [cytosol] + tauroursodeoxycholate [cytosol] -> ADP [cytosol] + H+ [cytosol] + Pi [cytosol] + tauroursodeoxycholate [extracellular]
   Genes: ABCB11 or ABCC3 or ABCC11

4755. MAR05444
   ATP [cytosol] + H2O [cytosol] + S-glutathionyl-2-4-dinitrobenzene [cytosol] -> ADP [cytosol] + H+ [cytosol] + Pi [cytosol] + S-glutathionyl-2-4-dinitrobenzene [extracellular]
   Genes: ABCC5

4756. MAR05445
   ATP [cytosol] + H2O [cytosol] + S-glutathionyl-ethacrynic acid [cytosol] -> ADP [cytosol] + H+ [cytosol] + Pi [cytosol] + S-glutathionyl-ethacrynic acid [extracellular]
   Genes: ABCC5

4757. MAR05987
   Fe2+ [extracellular] + H+ [extracellular] -> Fe2+ [cytosol] + H+ [cytosol]
   Genes: SLC11A1 or SLC11A2 or SLC40A1

4758. MAR09197
   Fe2+ [cytosol] -> Fe2+ [extracellular]
   Genes: SLC40A1

4759. MAR05989
   H+ [extracellular] + zinc [extracellular] -> H+ [cytosol] + zinc [cytosol]
   Genes: SLC7A6 or SLC39A14 or SLC11A2 or SLC39A8 or SLC39A5 or SLC39A6 or SLC39A3 or SLC39A1 or SLC39A4 or SLC39A2 or SLC39A10

4760. MAR06370
   zinc [cytosol] -> zinc [extracellular]
   Genes: SLC30A1

4761. MAR06055
   thyroxine [cytosol] <-> thyroxine [extracellular]
   Genes: SLCO4A1 or SLCO1B1 or SLCO1C1 or SLC16A2 or SLCO3A1

4762. MAR06056
   triiodothyronine [cytosol] <-> triiodothyronine [extracellular]
   Genes: SLC16A2

4763. MAR06059
   H+ [extracellular] + thiamin [extracellular] -> H+ [cytosol] + thiamin [cytosol]
   Genes: SLC19A2 or SLC19A3

4764. Transport of Thiamine
   ATP [cytosol] + H2O [cytosol] + thiamin [cytosol] -> ADP [cytosol] + H+ [cytosol] + Pi [cytosol] + thiamin [extracellular]

4765. Thiamine Transprot (Passive - Red Blood Cell)
   thiamin [extracellular] <-> thiamin [cytosol]

4766. Thiamine Transport in via Proton Antiport (reversible)
   H+ [extracellular] + thiamin [cytosol] -> H+ [cytosol] + thiamin [extracellular]
   Genes: SLC19A2 or SLC19A3

4767. Thiamine Transport in via Proton Antiport
   H+ [cytosol] + thiamin [extracellular] -> H+ [extracellular] + thiamin [cytosol]
   Genes: SLC19A2 or SLC19A3

4768. MAR06243
   serotonin [cytosol] <-> serotonin [extracellular]
   Genes: SLC22A2 or SLC22A3 or SLC29A4 or SLC22A1

4769. MAR06244
   2 K+ [cytosol] + 2 Na+ [extracellular] + serotonin [extracellular] -> 2 K+ [extracellular] + 2 Na+ [cytosol] + serotonin [cytosol]
   Genes: SLC6A4

4770. Serotonin Transport by Ent4 (reversible)
   H+ [cytosol] + serotonin [cytosol] -> H+ [extracellular] + serotonin [extracellular]
   Genes: SLC29A4

4771. MAR09612
   Na+ [extracellular] + serotonin [extracellular] -> Na+ [cytosol] + serotonin [cytosol]

4772. Serotonin Transport by Ent4
   H+ [extracellular] + serotonin [extracellular] -> H+ [cytosol] + serotonin [cytosol]
   Genes: SLC29A4

4773. MAR06247
   prostaglandin F2alpha [extracellular] -> prostaglandin F2alpha [cytosol]
   Genes: SLC22A2 or SLC22A3 or SLCO2A1 or SLC22A1

4774. MAR06251
   LTD4 [cytosol] <-> LTD4 [extracellular]

4775. MAR06253
   thromboxane B2 [cytosol] <-> thromboxane B2 [extracellular]
   Genes: SLC22A10

4776. MAR06254
   leukotriene A4 [cytosol] <-> leukotriene A4 [extracellular]
   Genes: SLC22A10

4777. MAR06255
   leukotriene B4 [cytosol] <-> leukotriene B4 [extracellular]
   Genes: SLC22A10

4778. MAR06256
   leukotriene F4 [cytosol] <-> leukotriene F4 [extracellular]
   Genes: SLC22A10

4779. MAR06257
   reverse triiodthyronine [cytosol] <-> reverse triiodthyronine [extracellular]
   Genes: SLCO4A1 or SLCO1B1 or SLCO1C1

4780. MAR06259
   prostaglandin A1 [cytosol] <-> prostaglandin A1 [extracellular]
   Genes: SLC22A10

4781. MAR06261
   prostaglandin B1 [cytosol] <-> prostaglandin B1 [extracellular]
   Genes: SLC22A10

4782. MAR06262
   prostaglandin B2 [cytosol] <-> prostaglandin B2 [extracellular]
   Genes: SLC22A10

4783. MAR06263
   prostaglandin C1 [cytosol] <-> prostaglandin C1 [extracellular]
   Genes: SLC22A10

4784. MAR06264
   prostaglandin C2 [cytosol] <-> prostaglandin C2 [extracellular]
   Genes: SLC22A10

4785. MAR06265
   prostaglandin D1 [cytosol] <-> prostaglandin D1 [extracellular]
   Genes: SLC22A10

4786. MAR06266
   prostaglandin D2 [extracellular] -> prostaglandin D2 [cytosol]
   Genes: SLCO2A1

4787. MAR06267
   prostaglandin D3 [cytosol] <-> prostaglandin D3 [extracellular]
   Genes: SLC22A10

4788. MAR06332
   ATP [mitochondria] + dADP [cytosol] -> ATP [cytosol] + dADP [mitochondria]
   Genes: SLC25A19

4789. MAR07804
   dADP [mitochondria] + dCDP [cytosol] -> dADP [cytosol] + dCDP [mitochondria]
   Genes: SLC25A19

4790. MAR06335
   ADP [mitochondria] + dADP [cytosol] -> ADP [cytosol] + dADP [mitochondria]
   Genes: SLC25A19

4791. MAR07806
   dADP [mitochondria] + dGDP [cytosol] -> dADP [cytosol] + dGDP [mitochondria]
   Genes: SLC25A19

4792. (reversible)
   dADP [cytosol] + dCDP [mitochondria] -> dADP [mitochondria] + dCDP [cytosol]
   Genes: SLC25A19

4793. (reversible)
   dADP [mitochondria] + dUDP [cytosol] -> dADP [cytosol] + dUDP [mitochondria]
   Genes: SLC25A19

4794. (reversible)
   dADP [cytosol] + dGDP [mitochondria] -> dADP [mitochondria] + dGDP [cytosol]
   Genes: SLC25A19

4795. (reversible)
   dADP [mitochondria] + dTDP [cytosol] -> dADP [cytosol] + dTDP [mitochondria]
   Genes: SLC25A19

4796. MAR07812
   dADP [cytosol] + dUDP [mitochondria] -> dADP [mitochondria] + dUDP [cytosol]
   Genes: SLC25A19

4797. MAR07831
   dADP [mitochondria] + dUTP [cytosol] -> dADP [cytosol] + dUTP [mitochondria]
   Genes: SLC25A19

4798. MAR07820
   dADP [cytosol] + dTDP [mitochondria] -> dADP [mitochondria] + dTDP [cytosol]
   Genes: SLC25A19

4799. MAR07838
   dADP [mitochondria] + dTTP [cytosol] -> dADP [cytosol] + dTTP [mitochondria]
   Genes: SLC25A19

4800. MAR07844
   dADP [mitochondria] + dCTP [cytosol] -> dADP [cytosol] + dCTP [mitochondria]
   Genes: SLC25A19

4801. MAR07847
   dADP [mitochondria] + dGTP [cytosol] -> dADP [cytosol] + dGTP [mitochondria]
   Genes: SLC25A19

4802. MAR07854
   dADP [mitochondria] + dATP [cytosol] -> dADP [cytosol] + dATP [mitochondria]
   Genes: SLC25A19

4803. MAR07808
   dTDP [cytosol] + dUDP [mitochondria] -> dTDP [mitochondria] + dUDP [cytosol]
   Genes: SLC25A19

4804. (reversible)
   dTDP [mitochondria] + dUDP [cytosol] -> dTDP [cytosol] + dUDP [mitochondria]
   Genes: SLC25A19

4805. MAR07815
   ATP [mitochondria] + dTDP [cytosol] -> ATP [cytosol] + dTDP [mitochondria]
   Genes: SLC25A19

4806. MAR07818
   dGDP [cytosol] + dTDP [mitochondria] -> dGDP [mitochondria] + dTDP [cytosol]
   Genes: SLC25A19

4807. (reversible)
   dGDP [mitochondria] + dUDP [cytosol] -> dGDP [cytosol] + dUDP [mitochondria]
   Genes: SLC25A19

4808. MAR06333
   ATP [mitochondria] + dGDP [cytosol] -> ATP [cytosol] + dGDP [mitochondria]
   Genes: SLC25A19

4809. (reversible)
   dGDP [mitochondria] + dTDP [cytosol] -> dGDP [cytosol] + dTDP [mitochondria]
   Genes: SLC25A19

4810. MAR06336
   ADP [mitochondria] + dGDP [cytosol] -> ADP [cytosol] + dGDP [mitochondria]
   Genes: SLC25A19

4811. (reversible)
   dCDP [cytosol] + dGDP [mitochondria] -> dCDP [mitochondria] + dGDP [cytosol]
   Genes: SLC25A19

4812. (reversible)
   dCDP [mitochondria] + dUDP [cytosol] -> dCDP [cytosol] + dUDP [mitochondria]
   Genes: SLC25A19

4813. MAR07814
   dCDP [cytosol] + dUDP [mitochondria] -> dCDP [mitochondria] + dUDP [cytosol]
   Genes: SLC25A19

4814. (reversible)
   dCDP [mitochondria] + dTDP [cytosol] -> dCDP [cytosol] + dTDP [mitochondria]
   Genes: SLC25A19

4815. MAR07822
   dCDP [cytosol] + dTDP [mitochondria] -> dCDP [mitochondria] + dTDP [cytosol]
   Genes: SLC25A19

4816. MAR07824
   dCDP [mitochondria] + dGDP [cytosol] -> dCDP [cytosol] + dGDP [mitochondria]
   Genes: SLC25A19

4817. MAR07825
   ADP [mitochondria] + dCDP [cytosol] -> ADP [cytosol] + dCDP [mitochondria]
   Genes: SLC25A19

4818. MAR07830
   dATP [cytosol] + dCDP [mitochondria] -> dATP [mitochondria] + dCDP [cytosol]
   Genes: SLC25A19

4819. MAR07826
   ATP [mitochondria] + dCDP [cytosol] -> ATP [cytosol] + dCDP [mitochondria]
   Genes: SLC25A19

4820. MAR07832
   dCDP [mitochondria] + dUTP [cytosol] -> dCDP [cytosol] + dUTP [mitochondria]
   Genes: SLC25A19

4821. MAR07840
   dCDP [mitochondria] + dTTP [cytosol] -> dCDP [cytosol] + dTTP [mitochondria]
   Genes: SLC25A19

4822. MAR07841
   dCDP [mitochondria] + dCTP [cytosol] -> dCDP [cytosol] + dCTP [mitochondria]
   Genes: SLC25A19

4823. MAR07852
   dCDP [mitochondria] + dGTP [cytosol] -> dCDP [cytosol] + dGTP [mitochondria]
   Genes: SLC25A19

4824. MAR07829
   dGDP [mitochondria] + dUTP [cytosol] -> dGDP [cytosol] + dUTP [mitochondria]
   Genes: SLC25A19

4825. MAR07810
   dGDP [cytosol] + dUDP [mitochondria] -> dGDP [mitochondria] + dUDP [cytosol]
   Genes: SLC25A19

4826. MAR07837
   dGDP [mitochondria] + dTTP [cytosol] -> dGDP [cytosol] + dTTP [mitochondria]
   Genes: SLC25A19

4827. MAR07843
   dCTP [cytosol] + dGDP [mitochondria] -> dCTP [mitochondria] + dGDP [cytosol]
   Genes: SLC25A19

4828. MAR07851
   dGDP [mitochondria] + dGTP [cytosol] -> dGDP [cytosol] + dGTP [mitochondria]
   Genes: SLC25A19

4829. MAR07853
   dATP [cytosol] + dGDP [mitochondria] -> dATP [mitochondria] + dGDP [cytosol]
   Genes: SLC25A19

4830. MAR06334
   ATP [mitochondria] + dUDP [cytosol] -> ATP [cytosol] + dUDP [mitochondria]
   Genes: SLC25A19

4831. MAR07828
   dUDP [mitochondria] + dUTP [cytosol] -> dUDP [cytosol] + dUTP [mitochondria]
   Genes: SLC25A19

4832. MAR06337
   ADP [mitochondria] + dUDP [cytosol] -> ADP [cytosol] + dUDP [mitochondria]
   Genes: SLC25A19

4833. MAR07835
   dTTP [cytosol] + dUDP [mitochondria] -> dTTP [mitochondria] + dUDP [cytosol]
   Genes: SLC25A19

4834. MAR07858
   dUDP [cytosol] <-> dUDP [nucleus]

4835. MAR07839
   dATP [cytosol] + dUDP [mitochondria] -> dATP [mitochondria] + dUDP [cytosol]
   Genes: SLC25A19

4836. MAR07842
   dCTP [cytosol] + dUDP [mitochondria] -> dCTP [mitochondria] + dUDP [cytosol]
   Genes: SLC25A19

4837. MAR07849
   dGTP [cytosol] + dUDP [mitochondria] -> dGTP [mitochondria] + dUDP [cytosol]
   Genes: SLC25A19

4838. MAR07816
   ADP [mitochondria] + dTDP [cytosol] -> ADP [cytosol] + dTDP [mitochondria]
   Genes: SLC25A19

4839. MAR07827
   dTDP [mitochondria] + dUTP [cytosol] -> dTDP [cytosol] + dUTP [mitochondria]
   Genes: SLC25A19

4840. MAR07856
   dTDP [cytosol] <-> dTDP [nucleus]

4841. MAR07836
   dTDP [mitochondria] + dTTP [cytosol] -> dTDP [cytosol] + dTTP [mitochondria]
   Genes: SLC25A19

4842. MAR07848
   dATP [cytosol] + dTDP [mitochondria] -> dATP [mitochondria] + dTDP [cytosol]
   Genes: SLC25A19

4843. MAR07850
   dGTP [cytosol] + dTDP [mitochondria] -> dGTP [mitochondria] + dTDP [cytosol]
   Genes: SLC25A19

4844. MAR06354
   deoxyinosine [extracellular] + Na+ [extracellular] -> deoxyinosine [cytosol] + Na+ [cytosol]
   Genes: SLC28A2 or SLC28A3

4845. MAR06369
   deoxyinosine [cytosol] -> deoxyinosine [extracellular]
   Genes: SLC29A1 or SLC29A2

4846. MAR06365
   deoxyinosine [extracellular] + 2 Na+ [extracellular] -> deoxyinosine [cytosol] + 2 Na+ [cytosol]
   Genes: SLC28A3

4847. MAR06392
   ATP [cytosol] + H2O [cytosol] + sulfotaurolithocholate [cytosol] -> ADP [cytosol] + H+ [cytosol] + Pi [cytosol] + sulfotaurolithocholate [extracellular]
   Genes: ABCC1

4848. MAR09621
   Na+ [extracellular] + sulfotaurolithocholate [extracellular] -> Na+ [cytosol] + sulfotaurolithocholate [cytosol]
   Genes: SLC10A6

4849. MAR06500
   alpha-tocopheryl hydroquinone [cytosol] + ubiquinone [mitochondria] -> alpha-tocopheryl quinone [cytosol] + ubiquinol [mitochondria]

4850. (reversible)
   alpha-tocopheryl quinone [cytosol] + ubiquinol [mitochondria] -> alpha-tocopheryl hydroquinone [cytosol] + ubiquinone [mitochondria]

4851. MAR06505
   riboflavin [cytosol] <-> riboflavin [extracellular]

4852. MAR08730
   ATP [cytosol] + H2O [cytosol] + riboflavin [extracellular] -> ADP [cytosol] + H+ [cytosol] + Pi [cytosol] + riboflavin [cytosol]
   Genes: SLC52A3

4853. Secretion of Riboflavin
   ATP [cytosol] + H2O [cytosol] + riboflavin [cytosol] -> ADP [cytosol] + H+ [cytosol] + Pi [cytosol] + riboflavin [extracellular]
   Genes: SLC52A1 or SLC52A2

4854. MAR06577
   PI pool [cytosol] <-> PI pool [Golgi apparatus]

4855. MAR06797
   triiodothyronine [cytosol] <-> triiodothyronine [endoplasmic reticulum]

4856. Release of B12 by SIMPle Diffusion
   cobamide-coenzyme [cytosol] -> cobamide-coenzyme [extracellular]

4857. Transport of Adenosylcobalamin into the Intestine
   cobamide-coenzyme [extracellular] -> cobamide-coenzyme [cytosol]
   Genes: CUBN and CBLIF and AMN

4858. Transport of Glycylproline by the Apical Pept1 Amino Acid Transporters
   H+ [extracellular] + Glycylproline [extracellular] -> H+ [cytosol] + Glycylproline [cytosol]
   Genes: SLC15A1

4859. Transport of Glycylproline
   Glycylproline [cytosol] <-> Glycylproline [extracellular]

4860. MAR06991
   nitrite [cytosol] <-> nitrite [extracellular]

4861. Nitrite Dioxide Transport, Assumed Diffusion
   H+ [extracellular] + nitrite [extracellular] -> H+ [cytosol] + nitrite [cytosol]

4862. Nitrite Dioxide Transport, Assumed Diffusion (reversible)
   H+ [cytosol] + nitrite [cytosol] -> H+ [extracellular] + nitrite [extracellular]

4863. Transport of Leucylleucine by the Apical Pept1 Amino Acid Transporters
   H+ [extracellular] + Leucylleucine [extracellular] -> H+ [cytosol] + Leucylleucine [cytosol]
   Genes: SLC15A1

4864. Transport of Leucylleucine, Reversible
   Leucylleucine [cytosol] <-> Leucylleucine [extracellular]

4865. Transport of Prolylglycine by the Apical Pept1 Amino Acid Transporters
   H+ [extracellular] + L-Prolinylglycine [extracellular] -> H+ [cytosol] + L-Prolinylglycine [cytosol]
   Genes: SLC15A1

4866. Transport of Prolylglycine
   L-Prolinylglycine [cytosol] <-> L-Prolinylglycine [extracellular]

4867. MAR07196
   H+ [cytosol] + N-acetylneuraminate [cytosol] -> H+ [lysosome] + N-acetylneuraminate [lysosome]
   Genes: SLC17A5

4868. (reversible)
   H+ [lysosome] + N-acetylneuraminate [lysosome] -> H+ [cytosol] + N-acetylneuraminate [cytosol]
   Genes: SLC17A5

4869. N-Acetylneuraminate Export
   N-acetylneuraminate [cytosol] -> N-acetylneuraminate [extracellular]

4870. N-Acetylneuraminate Proton Symport, EC 3.1.4.12
   H+ [extracellular] + N-acetylneuraminate [extracellular] -> H+ [cytosol] + N-acetylneuraminate [cytosol]

4871. MAR07331
   GMP [cytosol] <-> GMP [Golgi apparatus]

4872. MAR07733
   GDP-L-fucose [cytosol] + GMP [Golgi apparatus] -> GDP-L-fucose [Golgi apparatus] + GMP [cytosol]
   Genes: SLC35C1

4873. (reversible)
   GDP-L-fucose [Golgi apparatus] + GMP [cytosol] -> GDP-L-fucose [cytosol] + GMP [Golgi apparatus]
   Genes: SLC35C1

4874. MAR07727
   GMP [cytosol] <-> GMP [lysosome]

4875. MAR08894
   GMP [cytosol] <-> GMP [nucleus]

4876. MAR07633
   2 ATP [cytosol] + 2 H2O [cytosol] + 3 histamine [cytosol] -> 2 ADP [cytosol] + 2 H+ [cytosol] + 3 histamine [extracellular] + 2 Pi [cytosol]
   Genes: SLC18A1 or SLC18A2

4877. MAR07639
   D-aspartate [extracellular] + H+ [extracellular] + K+ [cytosol] + 3 Na+ [extracellular] -> D-aspartate [cytosol] + H+ [cytosol] + K+ [extracellular] + 3 Na+ [cytosol]
   Genes: SLC1A3 or SLC1A6 or SLC1A1 or SLC1A2 or SLC1A7

4878. MAR07640
   D-aspartate [cytosol] <-> D-aspartate [peroxisome]

4879. D-Aspartate Transport, Extracellular
   D-aspartate [cytosol] <-> D-aspartate [extracellular]

4880. Transport of Vitamin K into Lymph
   phylloquinone [cytosol] -> phylloquinone [extracellular]

4881. MAR08923
   ATP [cytosol] + H2O [cytosol] + phylloquinone [extracellular] -> ADP [cytosol] + H+ [cytosol] + phylloquinone [cytosol] + Pi [cytosol]

4882. MAR07693
   CMP [Golgi apparatus] + CMP-N-acetylneuraminate [cytosol] -> CMP [cytosol] + CMP-N-acetylneuraminate [Golgi apparatus]
   Genes: SLC35A1

4883. (reversible)
   CMP [cytosol] + CMP-N-acetylneuraminate [Golgi apparatus] -> CMP [Golgi apparatus] + CMP-N-acetylneuraminate [cytosol]
   Genes: SLC35A1

4884. MAR08553
   LTD4 [cytosol] <-> LTD4 [endoplasmic reticulum]

4885. MAR08828
   PI pool [cytosol] <-> PI pool [nucleus]

4886. MAR08842
   inositol-1-phosphate [cytosol] <-> inositol-1-phosphate [nucleus]

4887. MAR08908
   H+ [cytosol] + L-iduronic acid [cytosol] -> H+ [lysosome] + L-iduronic acid [lysosome]
   Genes: SLC17A5

4888. (reversible)
   H+ [lysosome] + L-iduronic acid [lysosome] -> H+ [cytosol] + L-iduronic acid [cytosol]
   Genes: SLC17A5

4889. MAR09636
   L-iduronic acid [cytosol] -> L-iduronic acid [extracellular]

4890. MAR08914
   leukotriene A4 [cytosol] <-> leukotriene A4 [endoplasmic reticulum]

4891. MAR08915
   leukotriene B4 [cytosol] <-> leukotriene B4 [endoplasmic reticulum]

4892. MAR08929
   D-proline [extracellular] + H+ [extracellular] -> D-proline [cytosol] + H+ [cytosol]
   Genes: SLC36A1

4893. D-Proline Transport, Extracellular
   D-proline [cytosol] <-> D-proline [extracellular]

4894. Transport of Glyceraldehyde
   glyceraldehyde [extracellular] + Na+ [extracellular] -> glyceraldehyde [cytosol] + Na+ [cytosol]

4895. Transport of Glyceraldehyde (reversible)
   glyceraldehyde [cytosol] + Na+ [cytosol] -> glyceraldehyde [extracellular] + Na+ [extracellular]

4896. MAR09177
   etiocholanolone [cytosol] <-> etiocholanolone [endoplasmic reticulum]

4897. Transport of 3Alpha-Hydroxy-5Beta-Androstan-17-One, Endoplasmatic Reticulum
   ATP [cytosol] + etiocholanolone [endoplasmic reticulum] + H2O [cytosol] -> ADP [cytosol] + etiocholanolone [cytosol] + H+ [cytosol] + Pi [cytosol]

4898. MAR09178
   etiocholanolone [cytosol] <-> etiocholanolone [extracellular]

4899. Transport of 3Alpha-Hydroxy-5Beta-Androstan-17-One, Extracellular
   ATP [cytosol] + etiocholanolone [cytosol] + H2O [cytosol] -> ADP [cytosol] + etiocholanolone [extracellular] + H+ [cytosol] + Pi [cytosol]
   Genes: ABCB1

4900. MAR09179
   D-ornithine [cytosol] <-> D-ornithine [peroxisome]

4901. Transport of Ornithine, Peroxisomal
   D-ornithine [peroxisome] + H+ [cytosol] -> D-ornithine [cytosol] + H+ [peroxisome]

4902. MAR09180
   D-ornithine [cytosol] <-> D-ornithine [extracellular]

4903. Transport of Ornithine, Extracellular Space (reversible)
   D-ornithine [extracellular] + H+ [cytosol] -> D-ornithine [cytosol] + H+ [extracellular]

4904. Transport of Ornithine, Peroxisomal (reversible)
   D-ornithine [cytosol] + H+ [peroxisome] -> D-ornithine [peroxisome] + H+ [cytosol]

4905. Transport of Ornithine, Extracellular Space
   D-ornithine [cytosol] + H+ [extracellular] -> D-ornithine [extracellular] + H+ [cytosol]

4906. MAR09195
   creatinine [cytosol] <-> creatinine [extracellular]
   Genes: SLC22A2

4907. MAR09619
   creatinine [extracellular] + H+ [extracellular] -> creatinine [cytosol] + H+ [cytosol]
   Genes: SLC47A1 or SLC47A2

4908. MAR09581
   guanidine [cytosol] <-> guanidine [extracellular]
   Genes: SLC22A3 or SLC22A1

4909. MAR09582
   guanidine [extracellular] + H+ [extracellular] -> guanidine [cytosol] + H+ [cytosol]
   Genes: SLC47A1 or SLC47A2

4910. MAR09583
   metformin [cytosol] <-> metformin [extracellular]
   Genes: SLC22A2 or SLC22A1

4911. MAR09584
   H+ [extracellular] + metformin [extracellular] -> H+ [cytosol] + metformin [cytosol]
   Genes: SLC47A1 or SLC47A2

4912. Vitamin Transport by ABCa4
   ATP [cytosol] + H2O [cytosol] + retinal [extracellular] -> ADP [cytosol] + H+ [cytosol] + Pi [cytosol] + retinal [cytosol]
   Genes: ABCA4

4913. Transport of Retinal
   retinal [cytosol] <-> retinal [extracellular]

4914. Transport of Phenyl Lactate, EC 3.1.1.4
   H+ [cytosol] + Phenyllactate [cytosol] -> H+ [extracellular] + Phenyllactate [extracellular]

4915. Transport of Phenyl Lactate (reversible), EC 3.1.1.4
   H+ [extracellular] + Phenyllactate [extracellular] -> H+ [cytosol] + Phenyllactate [cytosol]

4916. Transport of Tetradecanoyl Carnitine, Sodium Symport, EC 3.1.1.4
   Na+ [cytosol] + tetradecenoylcarnitine(5) [cytosol] -> Na+ [extracellular] + tetradecenoylcarnitine(5) [extracellular]

4917. Transport of Tetradecanoyl Carnitine, Sodium Symport (reversible), EC 3.1.1.4
   Na+ [extracellular] + tetradecenoylcarnitine(5) [extracellular] -> Na+ [cytosol] + tetradecenoylcarnitine(5) [cytosol]

4918. Transport of Tetradecanoyl Carnitine
   tetradecenoylcarnitine(5) [extracellular] <-> tetradecenoylcarnitine(5) [cytosol]

4919. Transport of 12-Hydroperoxyeicosa-5, 8, 10, 14-Tetraenoate, by FATP, EC 3.1.1.4
   12(S)-HPETE [cytosol] + ATP [cytosol] + H2O [cytosol] -> 12(S)-HPETE [extracellular] + ADP [cytosol] + H+ [cytosol] + Pi [cytosol]

4920. Transport of 12-Hydroperoxyeicosa-5, 8, 10, 14-Tetraenoate, by Diffusion
   12(S)-HPETE [extracellular] -> 12(S)-HPETE [cytosol]

4921. Transport of 15(S)-HPETE, Active Transport, EC 3.1.1.4
   15(S)-HPETE [cytosol] + ATP [cytosol] + H2O [cytosol] -> 15(S)-HPETE [extracellular] + ADP [cytosol] + H+ [cytosol] + Pi [cytosol]

4922. Transport of 15(S)-HPETE, Diffusion
   15(S)-HPETE [extracellular] -> 15(S)-HPETE [cytosol]

4923. Transport of 3- (4-Hydroxyphenyl)Lactate, EC 3.1.1.4
   4-hydroxyphenyllactate [cytosol] + H+ [cytosol] -> 4-hydroxyphenyllactate [extracellular] + H+ [extracellular]

4924. Transport of 3- (4-Hydroxyphenyl)Lactate (reversible), EC 3.1.1.4
   4-hydroxyphenyllactate [extracellular] + H+ [extracellular] -> 4-hydroxyphenyllactate [cytosol] + H+ [cytosol]

4925. Transport of 3-(4-Hydroxyphenyl)Lactate, Mitochondrial
   4-hydroxyphenyllactate [cytosol] + H+ [cytosol] -> 4-hydroxyphenyllactate [mitochondria] + H+ [mitochondria]

4926. Transport of 3-(4-Hydroxyphenyl)Lactate, Mitochondrial (reversible)
   4-hydroxyphenyllactate [mitochondria] + H+ [mitochondria] -> 4-hydroxyphenyllactate [cytosol] + H+ [cytosol]

4927. Transport of 4- (Trimethylammonio)Butanoate, Sodium Symport, EC 3.1.1.4
   gamma-butyrobetaine [cytosol] + Na+ [cytosol] -> gamma-butyrobetaine [extracellular] + Na+ [extracellular]

4928. Transport of 4- (Trimethylammonio)Butanoate, Sodium Symport (reversible), EC 3.1.1.4
   gamma-butyrobetaine [extracellular] + Na+ [extracellular] -> gamma-butyrobetaine [cytosol] + Na+ [cytosol]

4929. Transport of 4- (Trimethylammonio)Butanoate, Proton Symport, EC 3.1.1.4
   gamma-butyrobetaine [cytosol] + H+ [cytosol] -> gamma-butyrobetaine [extracellular] + H+ [extracellular]

4930. Transport of 4- (Trimethylammonio)Butanoate, Proton Symport (reversible), EC 3.1.1.4
   gamma-butyrobetaine [extracellular] + H+ [extracellular] -> gamma-butyrobetaine [cytosol] + H+ [cytosol]

4931. Transport of 5, 6-Dihydrouracil, Sodium Symport, EC 3.1.1.4
   5,6-Dihydrouracil [cytosol] + Na+ [cytosol] -> 5,6-Dihydrouracil [extracellular] + Na+ [extracellular]

4932. Transport of 5, 6-Dihydrouracil, Sodium Symport (reversible), EC 3.1.1.4
   5,6-Dihydrouracil [extracellular] + Na+ [extracellular] -> 5,6-Dihydrouracil [cytosol] + Na+ [cytosol]

4933. Transport of 5, 6-Dihydrouracil, Diffusion, EC 3.1.1.4
   5,6-Dihydrouracil [cytosol] <-> 5,6-Dihydrouracil [extracellular]

4934. Transport of 5-Amino-4-Oxopentanoate, Proton Symport, EC 3.1.1.4
   5-aminolevulinate [cytosol] + 2 H+ [cytosol] -> 5-aminolevulinate [extracellular] + 2 H+ [extracellular]

4935. Transport of 5-Amino-4-Oxopentanoate, Proton Symport (reversible), EC 3.1.1.4
   5-aminolevulinate [extracellular] + 2 H+ [extracellular] -> 5-aminolevulinate [cytosol] + 2 H+ [cytosol]

4936. 5-Aminolevulinate Transport in via Proton Symport
   5-aminolevulinate [extracellular] + H+ [extracellular] -> 5-aminolevulinate [cytosol] + H+ [cytosol]

4937. D-Arabitol Transport via Diffusion, EC 3.1.1.4
   D-Arabitol [extracellular] <-> D-Arabitol [cytosol]

4938. D-Arabitol Transport in via Proton Symporter (reversible), EC 3.1.1.4
   H+ [cytosol] + D-Arabitol [cytosol] -> H+ [extracellular] + D-Arabitol [extracellular]

4939. D-Arabitol Transport in via Proton Symporter, EC 3.1.1.4
   H+ [extracellular] + D-Arabitol [extracellular] -> H+ [cytosol] + D-Arabitol [cytosol]

4940. Transport of Biliverdin, EC 3.1.2.2
   biliverdin [cytosol] + Na+ [cytosol] -> biliverdin [extracellular] + Na+ [extracellular]

4941. Transport of Biliverdin (reversible), EC 3.1.2.2
   biliverdin [extracellular] + Na+ [extracellular] -> biliverdin [cytosol] + Na+ [cytosol]

4942. Transport of N-Acetylmethionine, Extracellular, EC 3.1.4.2
   Na+ [cytosol] + N-acetylmethionine [cytosol] -> Na+ [extracellular] + N-acetylmethionine [extracellular]
   Genes: SLC13A3

4943. Transport of N-Acetylmethionine, Extracellular (reversible), EC 3.1.4.2
   Na+ [extracellular] + N-acetylmethionine [extracellular] -> Na+ [cytosol] + N-acetylmethionine [cytosol]
   Genes: SLC13A3

4944. Transport of N-Acetylmethionine, Intracellular, EC 3.5.1.17
   N-acetylmethionine [cytosol] <-> N-acetylmethionine [mitochondria]

4945. MAR10082
   ATP [cytosol] + H2O [cytosol] + omega-muricholic acid [cytosol] -> ADP [cytosol] + H+ [cytosol] + Pi [cytosol] + omega-muricholic acid [extracellular]
   Genes: ABCB11 or ABCC3

4946. MAR10118
   2 Na+ [extracellular] + omega-muricholic acid [extracellular] -> 2 Na+ [cytosol] + omega-muricholic acid [cytosol]
   Genes: SLC10A1

4947. MAR10103
   ATP [cytosol] + H2O [cytosol] + hyocholic acid [cytosol] -> ADP [cytosol] + H+ [cytosol] + Pi [cytosol] + hyocholic acid [extracellular]
   Genes: ABCB11 or ABCC3

4948. MAR10119
   2 Na+ [extracellular] + hyocholic acid [extracellular] -> 2 Na+ [cytosol] + hyocholic acid [cytosol]
   Genes: SLC10A1

4949. MAR10110
   ATP [cytosol] + H2O [cytosol] + dehydrocholic acid [cytosol] -> ADP [cytosol] + H+ [cytosol] + Pi [cytosol] + dehydrocholic acid [extracellular]
   Genes: ABCB11 or ABCC3

4950. MAR10120
   2 Na+ [extracellular] + dehydrocholic acid [extracellular] -> 2 Na+ [cytosol] + dehydrocholic acid [cytosol]
   Genes: SLC10A1

4951. MAR10125
   ATP [cytosol] + H2O [cytosol] + tauro-hyodeoxycholic acid [cytosol] -> ADP [cytosol] + H+ [cytosol] + Pi [cytosol] + tauro-hyodeoxycholic acid [extracellular]
   Genes: ABCB11 or ABCC3

4952. MAR10127
   2 Na+ [extracellular] + tauro-hyodeoxycholic acid [extracellular] -> 2 Na+ [cytosol] + tauro-hyodeoxycholic acid [cytosol]
   Genes: SLC10A1

4953. Transport of Lipoxin A4, Proton Symport
   H+ [cytosol] + lipoxin A4 [cytosol] -> H+ [extracellular] + lipoxin A4 [extracellular]

4954. Transport of Lipoxin A4, Proton Symport (reversible)
   H+ [extracellular] + lipoxin A4 [extracellular] -> H+ [cytosol] + lipoxin A4 [cytosol]

4955. Transport of Lipoxin B4, Proton Symport
   H+ [cytosol] + lipoxin B4 [cytosol] -> H+ [extracellular] + lipoxin B4 [extracellular]

4956. Transport of Lipoxin B4, Proton Symport (reversible)
   H+ [extracellular] + lipoxin B4 [extracellular] -> H+ [cytosol] + lipoxin B4 [cytosol]

4957. Transport of 11, 12-EET, FATP
   11,12-EET [cytosol] + ATP [cytosol] + H2O [cytosol] -> 11,12-EET [extracellular] + ADP [cytosol] + H+ [cytosol] + Pi [cytosol]

4958. Transport of 11, 12-EET, Diffusion
   11,12-EET [extracellular] -> 11,12-EET [cytosol]

4959. Transport of 14, 15-EET, Active Transport
   14,15-EET [cytosol] + ATP [cytosol] + H2O [cytosol] -> 14,15-EET [extracellular] + ADP [cytosol] + H+ [cytosol] + Pi [cytosol]

4960. Transport of 14, 15-EET, Diffusion
   14,15-EET [extracellular] -> 14,15-EET [cytosol]

4961. Transport of 12S-HHT, FATP
   12(S)-HHT [cytosol] + ATP [cytosol] + H2O [cytosol] -> 12(S)-HHT [extracellular] + ADP [cytosol] + H+ [cytosol] + Pi [cytosol]

4962. Transport of 12S-HHT by Diffusion
   12(S)-HHT [extracellular] -> 12(S)-HHT [cytosol]

4963. Transport of 15-Hydroxy- (8Z, 11Z, 13E)-Eicosatrienoate, Active Transport
   15(S)-HETrE [cytosol] + ATP [cytosol] + H2O [cytosol] -> 15(S)-HETrE [extracellular] + ADP [cytosol] + H+ [cytosol] + Pi [cytosol]

4964. Transport of 15-Hydroxy- (8Z, 11Z, 13E)-Eicosatrienoate, Active
   15(S)-HETrE [extracellular] + ATP [cytosol] + H2O [cytosol] -> 15(S)-HETrE [cytosol] + ADP [cytosol] + H+ [cytosol] + Pi [cytosol]
   Genes: SLC27A5 or SLC27A6 or SLC27A1 or SLC27A2 or SLC27A3 or SLC27A4

4965. Transport of 15(S)-HEPE, Active Transport
   15(S)-HEPE [cytosol] + ATP [cytosol] + H2O [cytosol] -> 15(S)-HEPE [extracellular] + ADP [cytosol] + H+ [cytosol] + Pi [cytosol]

4966. Transport of 15(S)-HEPE, Diffusion
   15(S)-HEPE [extracellular] -> 15(S)-HEPE [cytosol]

4967. Transport of 14, 15-DIHETE, Active Transport
   14,15-DiHETE [cytosol] + ATP [cytosol] + H2O [cytosol] -> 14,15-DiHETE [extracellular] + ADP [cytosol] + H+ [cytosol] + Pi [cytosol]

4968. Transport of 14, 15-DIHETE, Diffusion
   14,15-DiHETE [extracellular] -> 14,15-DiHETE [cytosol]

4969. Transport of Glycerol-2-Phosphate
   2 H+ [cytosol] + Glycerol 2-Phosphate [cytosol] -> 2 H+ [extracellular] + Glycerol 2-Phosphate [extracellular]

4970. Transport of Glycerol-2-Phosphate (reversible)
   2 H+ [extracellular] + Glycerol 2-Phosphate [extracellular] -> 2 H+ [cytosol] + Glycerol 2-Phosphate [cytosol]

4971. 3- (3-Hydroxyphenyl)Propionate Transport via Proton Symport, Reversible into Caco 2 Cells
   H+ [extracellular] + 3-(3-Hydroxy-Phenyl)Propionate [extracellular] -> H+ [cytosol] + 3-(3-Hydroxy-Phenyl)Propionate [cytosol]

4972. 3- (3-Hydroxyphenyl)Propionate Transport via Proton Symport, Reversible into Caco 2 Cells (reversible)
   H+ [cytosol] + 3-(3-Hydroxy-Phenyl)Propionate [cytosol] -> H+ [extracellular] + 3-(3-Hydroxy-Phenyl)Propionate [extracellular]

4973. Transport of L-Cysteate, Taurine Transport System
   chloride [extracellular] + L-cysteate [extracellular] + 2 Na+ [extracellular] -> chloride [cytosol] + L-cysteate [cytosol] + 2 Na+ [cytosol]

4974. Transport of L-Cysteate, Diffusion
   L-cysteate [cytosol] -> L-cysteate [mitochondria]

4975. Transport of L-Pipecolic Acid by Sodium Symport, Extracellular
   L-pipecolate [cytosol] + Na+ [cytosol] -> L-pipecolate [extracellular] + Na+ [extracellular]

4976. Transport of L-Pipecolic Acid by Sodium Symport, Extracellular (reversible)
   L-pipecolate [extracellular] + Na+ [extracellular] -> L-pipecolate [cytosol] + Na+ [cytosol]

4977. Transport of L-Pipecolic Acid by Sodium Symport, Intracellular
   L-pipecolate [cytosol] + Na+ [cytosol] -> L-pipecolate [peroxisome] + Na+ [peroxisome]

4978. Transport of L-Pipecolic Acid by Sodium Symport, Intracellular (reversible)
   L-pipecolate [peroxisome] + Na+ [peroxisome] -> L-pipecolate [cytosol] + Na+ [cytosol]

4979. Transport of Myo-Inositol 1-Phosphate, Proton Symport
   H+ [extracellular] + inositol-1-phosphate [extracellular] -> H+ [cytosol] + inositol-1-phosphate [cytosol]

4980. Transport of Myo-Inositol 1-Phosphate, Proton Symport (reversible)
   H+ [cytosol] + inositol-1-phosphate [cytosol] -> H+ [extracellular] + inositol-1-phosphate [extracellular]

4981. Transport of Thromboxane B2
   ATP [cytosol] + H2O [cytosol] + thromboxane B2 [cytosol] -> ADP [cytosol] + H+ [cytosol] + Pi [cytosol] + thromboxane B2 [extracellular]

4982. Secretion of P-Cresol Sulfate
   P-Cresol Sulfate [cytosol] -> P-Cresol Sulfate [extracellular]

4983. Uptake of P-Cresol Sulfate
   P-Cresol Sulfate [extracellular] -> P-Cresol Sulfate [cytosol]

4984. 3-Hydroxycinnamic Acid Uptake
   3-Hydroxycinnamic Acid [extracellular] -> 3-Hydroxycinnamic Acid [cytosol]

4985. 3-Hydroxycinanmic Acid Secretion
   3-Hydroxycinnamic Acid [cytosol] -> 3-Hydroxycinnamic Acid [extracellular]

4986. 3-Hydroxyphenylpropionic Acid Uptake
   3-Hydroxyphenylpropionic Acid (3-Hppa) [extracellular] -> 3-Hydroxyphenylpropionic Acid (3-Hppa) [cytosol]

4987. 3-Hydroxyphenylpropionic Acid Secretion
   3-Hydroxyphenylpropionic Acid (3-Hppa) [cytosol] -> 3-Hydroxyphenylpropionic Acid (3-Hppa) [extracellular]

4988. Transport of L-Normetanephrine
   normetanephrine [extracellular] <-> normetanephrine [cytosol]

4989. L-Normetanephrine Seceretion via Secretory Vesicle (ATP Driven)
   2 ATP [cytosol] + 2 H2O [cytosol] + 3 normetanephrine [cytosol] -> 2 ADP [cytosol] + 2 H+ [cytosol] + 3 normetanephrine [extracellular] + 2 Pi [cytosol]

4990. Transport of AlaArgCys, Extracellular
   H+ [extracellular] + Alanyl-Arginyl-Cysteine [extracellular] -> H+ [cytosol] + Alanyl-Arginyl-Cysteine [cytosol]
   Genes: SLC15A1 or SLC15A2

4991. Transport of AlaArgCys, Extracellular (reversible)
   H+ [cytosol] + Alanyl-Arginyl-Cysteine [cytosol] -> H+ [extracellular] + Alanyl-Arginyl-Cysteine [extracellular]
   Genes: SLC15A1 or SLC15A2

4992. Transport of AlaArgGly, Extracellular
   H+ [extracellular] + Alanyl-Arginyl-Glycine [extracellular] -> H+ [cytosol] + Alanyl-Arginyl-Glycine [cytosol]
   Genes: SLC15A1 or SLC15A2

4993. Transport of AlaArgGly, Extracellular (reversible)
   H+ [cytosol] + Alanyl-Arginyl-Glycine [cytosol] -> H+ [extracellular] + Alanyl-Arginyl-Glycine [extracellular]
   Genes: SLC15A1 or SLC15A2

4994. Transport of AlaAsnLeu, Extracellular
   H+ [extracellular] + Alanyl-Asparaginyl-Leucine [extracellular] -> H+ [cytosol] + Alanyl-Asparaginyl-Leucine [cytosol]
   Genes: SLC15A1 or SLC15A2

Subsystem: Transport